One subsystem of Clostridium bartlettii DSM 16795 (cgj-tang/MAMBO_MCMC_run), a genome-scale metabolic model of Intestinibacter bartlettii DSM 16795: 10 reactions and 13 genes.
The model file names no subsystems; reactions are grouped by the subsystem or pathway that their identifiers have in BiGG, VMH, KEGG or MetaCyc, so a group may be only a fragment of its pathway.

1. L-2-amino-3-oxobutanoate decarboxylation (spontaneous), EC 1.1.1.381
   L-2-amino-3-oxobutanoic acid + H+ -> ammonioacetone + CO2  (cytosol)

2. diaminopimelate epimerase, EC 5.1.1.7
   LL-2,6-Diaminoheptanedioate <-> meso-2,6-Diaminoheptanedioate  (cytosol)
   Genes: 445973.7.peg.1344 [g185]

3. diaminopimelate decarboxylase, EC 4.1.1.20
   meso-2,6-Diaminoheptanedioate + H+ -> CO2 + L-lysinium(1+)  (cytosol)
   Genes: 445973.7.peg.1839 [g184]

4. lysine decarboxylase, EC 4.1.1.18
   H+ + L-lysinium(1+) -> 1,5-Diaminopentane + CO2  (cytosol)
   Genes: 0000000.0.peg.2354 [g100]

5. homoserine dehydrogenase (NADPH), EC 1.1.1.3
   L-homoserine + NADP+ <-> L-Aspartate 4-semialdehyde + H+ + NADPH  (cytosol)
   Genes: 445973.7.peg.155 [g349] or 445973.7.peg.1571 [g350] or 445973.7.peg.1848 [g351]

6. aspartate-semialdehyde dehydrogenase, EC 1.2.1.11
   L-Aspartate 4-semialdehyde + NADP+ + phosphate <-> 4-Phospho-L-aspartate + H+ + NADPH  (cytosol)
   Genes: 445973.7.peg.334 [g104]

7. dihydrodipicolinate synthase, EC 4.3.3.7
   L-Aspartate 4-semialdehyde + pyruvate -> 2,3-Dihydrodipicolinate + 2 H2O + H+  (cytosol)
   Genes: 445973.7.peg.2323 [g196] or 445973.7.peg.333 [g197]

8. dihydrodipicolinate reductase (NADPH), EC 1.3.1.26
   2,3-Dihydrodipicolinate + H+ + NADPH -> NADP+ + 2,3,4,5-Tetrahydrodipicolinate  (cytosol)
   Genes: 445973.7.peg.332 [g195]

9. homoserine kinase, EC 2.7.1.39
   ATP + L-homoserine -> ADP + H+ + O-phosphonato-L-homoserine(2-)  (cytosol)
   Genes: 445973.7.peg.1906 [g352] or 445973.7.peg.199 [g353]

10. threonine synthase, EC 4.2.3.1
   H2O + O-phosphonato-L-homoserine(2-) -> phosphate + L-threonine  (cytosol)
   Genes: 445973.7.peg.1905 [g549]

Genes: 445973.7.peg.334, 445973.7.peg.1839, 445973.7.peg.1344, 445973.7.peg.332, 445973.7.peg.2323, 445973.7.peg.333, 445973.7.peg.155, 445973.7.peg.1571, 445973.7.peg.1848, 445973.7.peg.1906, 445973.7.peg.199, 0000000.0.peg.2354, 445973.7.peg.1905

Subsystem: Threonine and Lysine Metabolism